# Cardiolipin Biosynthesis CL(14:0/17:0/i-17:0/i-21:0) (SMP0274851)

Organism: Mus musculus
Category: Metabolite Pathway / Metabolic

## Summary
Cardiolipin (CL) is an important component of the inner mitochondrial membrane where it constitutes about 20% of the total lipid composition. It is essential for the optimal function of numerous enzymes that are involved in mitochondrial energy metabolism (Wikipedia). Cardiolipin biosynthesis occurs mainly in the mitochondria, but there also exists an alternative synthesis route for CDP-diacylglycerol that takes place in the endoplasmic reticulum. This second route may supplement this pathway. All membrane-localized enzymes are coloured dark green in the image. First, dihydroxyacetone phosphate (or glycerone phosphate) from glycolysis is used by the cytosolic enzyme glycerol-3-phosphate dehydrogenase [NAD(+)] to synthesize sn-glycerol 3-phosphate. Second, the mitochondrial outer membrane enzyme glycerol-3-phosphate acyltransferase esterifies an acyl-group to the sn-1 position of sn-glycerol 3-phosphate to form 1-acyl-sn-glycerol 3-phosphate (lysophosphatidic acid or LPA). Third, the enzyme 1-acyl-sn-glycerol-3-phosphate acyltransferase converts LPA into phosphatidic acid (PA or 1,2-diacyl-sn-glycerol 3-phosphate) by esterifying an acyl-group to the sn-2 position of the glycerol backbone. PA is then transferred to the inner mitochondrial membrane to continue cardiolipin synthesis. Fourth, magnesium-dependent phosphatidate cytidylyltransferase catalyzes the conversion of PA into CDP-diacylglycerol. Fifth, CDP-diacylglycerol--glycerol-3-phosphate 3-phosphatidyltransferase synthesizes phosphatidylglycerophosphate (PGP). Sixth, phosphatidylglycerophosphatase and protein-tyrosine phosphatase dephosphorylates PGP to form phosphatidylglycerol (PG). Last, cardiolipin synthase catalyzes the synthesis of cardiolipin by transferring a phosphatidyl group from a second CDP-diacylglycerol to PG. It requires a divalent metal cation cofactor.

## References
PMID 3027100, PMID 3755721, PMID 3015943, PMID 1721057, PMID 16682971, PMID 16141072